Organism: Bacteroides massiliensis
Category: Metabolite Pathway / Metabolic
Propagated by homology from SMP0000942

## Description
The sulfur metabolism pathway starts in three possible ways. The first is the uptake of sulfate through an active transport reaction via a sulfate transport system containing an ATP-binding protein which hydrolyses ATP. Sulfate is converted by the sulfate adenylyltransferase enzymatic complex to adenosine phosphosulfate through the addition of adenine from a molecule of ATP, along with one phosphate group. Adenosine phosphosulfate is further converted to phoaphoadenosine phosphosulfate through an ATP hydrolysis and dehydrogenation reaction by the adenylyl-sulfate kinase. Phoaphoadenosine phosphosulfate is finally dehydrogenated and converted to sulfite by phosphoadenosine phosphosulfate reductase. This reaction requires magnesium, and adenosine 3',5'-diphosphate is the bi-product. A thioredoxin is also oxidized. Sulfite can also be produced from the dehydrogenation of cyanide along with the conversion of thiosulfate to thiocyanate by the thiosulfate sulfurtransferase enzymatic complex. Sulfite next undergoes a series of reactions that lead to the production of pyruvic acid, which is a precursor for pathways such as gluconeogenesis. The first reaction in this series is the conversion of sulfite to hydrogen sulfide through hygrogenation and the deoxygenation of sulfite to form a water molecule. The reaction is catalyzed by the sulfite reductase [NADPH] flavoprotein alpha and beta components. Siroheme, 4Fe-4S, flavin mononucleotide, and FAD function as cofactors or prosthetic groups. Hydrogen sulfide next undergoes dehydrogenation in a reversible reaction to form L-Cysteine and acetic acid, via the cysteine synthase complex and the coenzyme pyridoxal 5'-phosphate. L-Cysteine is dehydrogenated and converted to 2-aminoacrylic acid (a bronsted acid) and hydrogen sulfide(which may be reused) by a larger enzymatic complex composed of cysteine synthase A/B, protein malY, cystathionine-β-lyase, and tryptophanase, along with the coenzyme pyridoxal 5'-phosphate. 2-aminoacrylic acid isomerizes to 2-iminopropanoate, which along with a water molecule and a hydrogen ion is lastly converted to pyruvic acid and ammonium in a spontaneous fashion. The second possible initial starting point for sulfur metabolism is the import of taurine(an alternate sulfur source) into the cytoplasm via the taurine ABC transporter complex. Taurine, oxoglutaric acid, and oxygen are converted to sulfite by the alpha-ketoglutarate-dependent taurine dioxygenase. Carbon dioxide, succinic acid, and aminoacetaldehyde are bi-products of this reaction. Sulfite next enters pyruvic acid synthesis as already described. The third variant of sulfur metabolism starts with the import of an alkyl sulfate, in this case 1-butanesulfonate, into the cytoplasm via an aliphatic sulfonate ABC transporter complex which hydrolyses ATP. 1-butanesulfonate is dehydrogenated and along with oxygen is converted to sulfite and betaine aldehyde by the FMNH2-dependent alkanesulfonate monooxygenase enzyme. Water and flavin mononucleotide(which is used in a subsequent reaction as a prosthetic group) are also produced. Sulfite is next converted to pyruvic acid by the process already described.

Pathway: Sulfur Metabolism (Ethanesulfonate) (SMP0439115)